Xenobiotics metabolism in Helicobacter pylori UM045
Subsystem of AGORA2 Helicobacter pylori UM045, a genome-scale metabolic model of Helicobacter pylori UM045, version 2.01. It holds 19 reactions and 10 genes.
Reactions are grouped by the subsystem they have in other AGORA2 strains.

reaction | equation | compartment | EC | gene rule | PMID
APOR: alcophosphamide:NAD+ oxidoreductase | Aldophosphamide + proton + Nicotinamide adenine dinucleotide - reduced ⇌ Alcophosphamide + Nicotinamide adenine dinucleotide | cytoplasm | - | H268_RS0106075 | -
CBZALDDH: 2-carboxybenzaldehyde dehydrogenase | Water + Nicotinamide adenine dinucleotide + o-Formylbenzoic acid ⇌ 2 proton + Nicotinamide adenine dinucleotide - reduced + Phthalate | cytoplasm | - | H268_RS0106060 or WP_024118356.1 | -
CLPOR: cis-3-Chloro-2-propene-1-ol:NAD+ oxidoreductase | cis-3-Chloro-2-propene-1-ol + Nicotinamide adenine dinucleotide ⇌ cis-3-Chloroallyl aldehyde + proton + Nicotinamide adenine dinucleotide - reduced | cytoplasm | - | H268_RS0106075 | -
DOFCAH: 5-deoxy-5-fluorocytidine aminohydrolase | 5-Deoxy-5-fluorocytidine + Water + proton ⇌ 5-Deoxy-5-fluorouridine + Ammonium | cytoplasm | - | H268_RS0101575 | -
FALDOR: formaldehyde:NAD+ oxidoreductase (mycothiol-formylating) | formaldehyde + Mycothiol + Nicotinamide adenine dinucleotide ⇌ proton + Nicotinamide adenine dinucleotide - reduced + S-Formylmycothiol | cytoplasm | - | WP_024118356.1 or H268_RS0106060 | -
FUMNPRT: 5-fluorouridine monophosphate:diphosphate phospho-alpha-D-ribosyl-transferase | 5-Fluorouracil + proton + 5-Phospho-alpha-D-ribose 1-diphosphate ⇌ 5-Fluorouridine monophosphate + Diphosphate | cytoplasm | - | WP_024118154.1 | -
GEMPPT: ATP:guanidinoethyyl-methyl-phosphate phosphotransferase | ATP + Guanidinoethyl methyl phosphate ⇌ ADP + proton + N-Phosphoguanidinoethyl methyl phosphate | cytoplasm | - | H268_RS0103245 | -
HMR_7038: Trichloroethanol:NAD+ Oxidoreductase | Chloral Hydrate + proton + Nicotinamide adenine dinucleotide - reduced → Trichloroethanol + Water + Nicotinamide adenine dinucleotide | cytoplasm | 1.1.1.1 | H268_RS0106075 | -
HMSALDOR: 4-Hydroxymethylsalicylaldehyde: NAD+ Oxidoreductase | 2-Hydroxy-4-hydroxymethyl-benzaldehyde + Water + Nicotinamide adenine dinucleotide ⇌ 4-Hydroxymethylsalicylate + 2 proton + Nicotinamide adenine dinucleotide - reduced | cytoplasm | - | WP_024118356.1 or H268_RS0106060 | -
HNALDOR: 1-Hydroxy-2-naphthaldehyde: NAD+ Oxidoreductase | 1-Hydroxy-2-naphthaldehyde + Water + Nicotinamide adenine dinucleotide ⇌ 1-Hydroxy-2-naphthoate + 2 proton + Nicotinamide adenine dinucleotide - reduced | cytoplasm | - | WP_024118356.1 or H268_RS0106060 | -
HPTHOOR: 4-hydroxy-5-phenyltetrahydro-1,3-oxazin-2-one:NAD+ oxidoreductase | 4-Hydroxy-5-phenyltetrahydro-1,3-oxazin-2-one + Nicotinamide adenine dinucleotide ⇌ 5-Phenyl-1,3-oxazinane-2,4-dione + proton + Nicotinamide adenine dinucleotide - reduced | cytoplasm | - | H268_RS0106075 | -
MDOCPPT: ATP:5-methyldeoxycytidine-5-phosphate phosphotransferase | ATP + Deoxy-5-methylcytidylate ⇌ 5-Methyldeoxycytidine diphosphate + ADP | cytoplasm | - | WP_001148063.1 | -
MSALDOR: 3-Methylsalicylaldehyde: NAD+ Oxidoreductase | Water + 2-Hydroxy-3-methylbenzaldehyde + Nicotinamide adenine dinucleotide ⇌ 3-Methylsalicylate + 2 proton + Nicotinamide adenine dinucleotide - reduced | cytoplasm | - | H268_RS0106060 or WP_024118356.1 | -
NPTHALDOR: 1-Naphthaldehyde: NAD+ Oxidoreductase | 1-Naphthaldehyde + Water + Nicotinamide adenine dinucleotide ⇌ alpha-Naphthoic acid + 2 proton + Nicotinamide adenine dinucleotide - reduced | cytoplasm | - | H268_RS0106060 or WP_024118356.1 | -
NPTHLTOR: 2-Naphthaldehyde: NAD+ Oxidoreductase | 2-Naphthaldehyde + Water + Nicotinamide adenine dinucleotide ⇌ beta-Naphthoic acid + 2 proton + Nicotinamide adenine dinucleotide - reduced | cytoplasm | - | WP_024118356.1 or H268_RS0106060 | -
PPDMCOR: 2-phenyl-1,3-propanediol monocarbamate:NAD+ oxidoreductase | 2-Phenyl-1,3-propanediol monocarbamate + Nicotinamide adenine dinucleotide ⇌ 3-Carbamoyl-2-phenylpropionaldehyde + proton + Nicotinamide adenine dinucleotide - reduced | cytoplasm | - | H268_RS0106075 | -
TCLPOR: trans-3-Chloro-2-propene-1-ol:NAD+ oxidoreductase | Nicotinamide adenine dinucleotide + trans-3-Chloro-2-propene-1-ol ⇌ proton + Nicotinamide adenine dinucleotide - reduced + trans-3-Chloroallyl aldehyde | cytoplasm | - | H268_RS0106075 | -
TIMNPOR: 6-thioinosine 5-monophosphate:NAD+ oxidoreductase | 6-Thioinosine 5-monophosphate + Water + Nicotinamide adenine dinucleotide ⇌ 6-Thioxanthine 5-monophosphate + proton + Nicotinamide adenine dinucleotide - reduced | cytoplasm | - | WP_001221734.1 | -
VMCNPT: ATP:viomycin O-phosphotransferase | ATP + Viomycin ⇌ ADP + proton + O-Phosphoviomycin | cytoplasm | - | H268_RS0103490 or WP_024117987.1 | -

Genes: H268_RS0106075, H268_RS0106060, WP_024118356.1, H268_RS0101575, WP_024118154.1, H268_RS0103245, WP_001148063.1, WP_001221734.1, H268_RS0103490, WP_024117987.1